AGORA2 Escherichia coli O157 H7 str EC4115: NAD metabolism
Organism: Escherichia coli O157 H7 str EC4115
18 reactions and 16 genes.

- L-aspartate + H2O + O2 -> Hydrogen peroxide + Ammonium + Oxaloacetate in the cytosol. L-aspartate oxidase (EC 1.4.3.16), encoded by ECH74115_RS19135.
- L-aspartate + Fumarate -> H+ + Iminoaspartate + Succinate in the cytosol. L-aspartate oxidase (EC 1.4.3.16), no gene assigned.
- Dihydroxyacetone phosphate + Iminoaspartate -> 2 H2O + phosphate + quinolinate(2-) in the cytosol. quinolinate synthase (EC 4.1.99.-), encoded by 444450.8.942.peg.
- 2 H+ + 5-Phospho-alpha-D-ribose 1-diphosphate + quinolinate(2-) -> CO2 + Nicotinate D-ribonucleotide + Diphosphate in the cytosol. Nicotinate-Nucleotide Diphosphorylase (Carboxylating) (EC 2.4.2.19), encoded by 444450.8.253.peg.
- ATP + H+ + Nicotinate D-ribonucleotide -> Deamino-NAD+ + Diphosphate in the cytosol. Nicotinate-Nucleotide Adenylyltransferase (EC 2.7.7.1, 2.7.7.18), encoded by 444450.8.836.peg.
- ATP + Deamino-NAD+ + Ammonium -> AMP + H+ + NAD+ + Diphosphate in the cytosol. NAD synthase (nh3) (EC 6.3.1.5, 6.3.5.1), encoded by 444450.8.2496.peg.
- 5,6-Dimethylbenzimidazole + Nicotinate D-ribonucleotide -> N1-(5-Phospho-alpha-D-ribosyl)-5,6-dimethylbenzimidazole + H+ + Nicotinate in the cytosol. Nicotinate-nucleotide dimethylbenzimidazole phosphoribosyltransferase (EC 2.4.2.21), encoded by ECH74115_RS14350.
- H+ + Nicotinate + 5-Phospho-alpha-D-ribose 1-diphosphate -> Nicotinate D-ribonucleotide + Diphosphate in the cytosol. NAPRTase (EC 2.4.2.11), encoded by ECH74115_RS05865.
- H2O + Nicotinate D-ribonucleotide -> Nicotinate D-ribonucleoside + phosphate in the cytosol. Nicotinate D-Ribonucleotide Phosphohydrolase (EC 3.1.3.-, 3.1.3.5), encoded by ECH74115_RS03300.
- H+ + Nicotinate + alpha-D-Ribose 1-phosphate <-> Nicotinate D-ribonucleoside + phosphate in the cytosol. nucleotide phosphatase (EC 2.4.2.1), encoded by ECH74115_RS29255.
- L-aspartate + O2 -> Hydrogen peroxide + H+ + Iminoaspartate in the cytosol. L-aspartate oxidase (EC 1.4.3.16), encoded by 444450.8.3775.peg.
- ATP + NAD+ -> ADP + H+ + NADP+ in the cytosol. NAD Kinase (EC 2.7.1.23), encoded by ECH74115_RS19335.
- dTTP + NAD+ -> dTDP + H+ + NADP+ in the cytosol. NAD kinase (dTTP) (EC 2.7.1.23), encoded by ECH74115_RS19335.
- ATP + H+ + NMN -> NAD+ + Diphosphate in the cytosol. nicotinamide-nucleotide adenylyltransferase (EC 2.7.7.1, 2.7.7.18), encoded by ECH74115_RS29285.
- ADP + H+ + NMN -> ATP + N-Ribosylnicotinamide in the cytosol. NMN phosphatase (EC 3.1.3.2), encoded by ECH74115_RS29285.
- phosphate + N-Ribosylnicotinamide <-> H+ + Nicotinamide + alpha-D-Ribose 1-phosphate in the cytosol. Purine-Nucleoside Phosphorylase (EC 2.4.2.-, 2.4.2.1), encoded by ECH74115_RS29255.
- H2O + Nicotinamide -> Nicotinate + Ammonium in the cytosol. nicotinamidase (EC 3.5.1.19), encoded by ECH74115_RS12710.
- NAD+ + NADPH <-> NADH + NADP+ in the cytosol. NAD(P) transhydrogenase (B-specific) (EC 1.6.1.1), encoded by ECH74115_RS26960 or ECH74115_RS11835 or ECH74115_RS11830.